Psychrobacter_sp_A19_bc63_testmultiplegenomes (TheMEMOLab/SalmonMicrobialGenomeAtlas_SMGA): Sulfur metabolism
Organism: an organism or community that the file does not name
4 reactions and 4 genes.

1. O3-Acetyl-L-serine acetate-lyase (adding hydrogen sulfide), EC 2.5.1.47
   O-Acetyl-L-serine + thiosulfate(2-) <-> Acetate + S-sulfocysteine  (cytosol)
   Genes: Psychrobacter_sp._A19_bc63__testmultiplegenomes.RAST.CDS.406

2. sulfite reductase (NADPH2), EC 1.8.1.2
   3 H2O + Hydrogen sulfide + 3 NADP+ <-> 5 H+ + 3 NADPH + Sulfite  (cytosol)
   Genes: Psychrobacter_sp._A19_bc63__testmultiplegenomes.RAST.CDS.1649

3. AMP,sulfite:thioredoxin-disulfide oxidoreductase(adenosine-5-phosphosulfate-forming)
   H2O + Phosphoadenosine phosphosulfate + Reduced thioredoxin -> AMP + 2 H+ + phosphate + Sulfite + Oxidized thioredoxin  (cytosol)
   Genes: Psychrobacter_sp._A19_bc63__testmultiplegenomes.RAST.CDS.1646

4. Thioredoxin reductase (EC 1.8.1.9)
   H+ + NADPH + Oxidized thioredoxin <-> NADP+ + Reduced thioredoxin  (cytosol)
   Genes: Psychrobacter_sp._A19_bc63__testmultiplegenomes.RAST.CDS.471

Genes: Psychrobacter_sp._A19_bc63__testmultiplegenomes.RAST.CDS.1646, Psychrobacter_sp._A19_bc63__testmultiplegenomes.RAST.CDS.406, Psychrobacter_sp._A19_bc63__testmultiplegenomes.RAST.CDS.1649, Psychrobacter_sp._A19_bc63__testmultiplegenomes.RAST.CDS.471